bin_101 (msysbio/microbetag): Xenobiotic tolerance
Organism: an organism or community that the file does not name
5 reactions and 1 gene.
The model file names no subsystems; reactions are grouped by the subsystem or pathway that their identifiers have in BiGG, VMH, KEGG or MetaCyc, so a group may be only a fragment of its pathway.

reaction | equation | compartment | EC | gene rule | PMID
TNTR1: TNT nitroreductase 4 Hydroxylamino 2 6 dinitrotoluene | H+ + 2 NADPH + 2 4 6 Trinitrotoluene -> 4 Hydroxylamino 2 6 dinitrotoluene + H2O + 2 NADP+ | cytosol | - | c_000000002768_1 | -
TNTHAC1: 2 4 6 dinitrotoluene meisenheimer dihydrideTNT derived hydroxylamines condensation | 4 Hydroxylamino 2 6 dinitrotoluene + 2 4 6 trinitrotoluene Meisenheimer dihydride complex -> N N bis 3 5 dinitrotolyl amine + H2O + Nitrite | cytosol | - | none (spontaneous) | -
DNTAep: N N bis 3 5 dinitrotolyl  amine extrusion pump | N N bis 3 5 dinitrotolyl amine [cytosol] + H+ [periplasm] -> N N bis 3 5 dinitrotolyl amine [extracellular space] + H+ [cytosol] | several | - | - | -
TNTR3: TNT nitroreductase Meisenheimer monohydride complex forming | H+ + NADPH + 2 2 4 6 Trinitrotoluene -> NADP+ + 2 2 4 6 Trinitrotoluene Meisenheimer monohydride complex | cytosol | - | - | -
TNTR4: TNT nitroreductase Meisenheimer dihydride complex forming | H+ + NADPH + 2 2 4 6 Trinitrotoluene Meisenheimer monohydride complex -> NADP+ + 2 2 4 6 trinitrotoluene Meisenheimer dihydride complex | cytosol | - | - | -